Methane metabolism in Salmonella enterica subsp. enterica serovar Typhi str. CT18
Subsystem of KBase model GCF_000195995.1, a genome-scale metabolic model of Salmonella enterica subsp. enterica serovar Typhi str. CT18. It holds 3 reactions and 6 genes.
The model file names no subsystems; reactions are grouped by the subsystem or pathway that their identifiers have in BiGG, VMH, KEGG or MetaCyc, so a group may be only a fragment of its pathway.

1. ATP:D-fructose-6-phosphate 1-phosphotransferase, EC 2.7.1.11
   ATP + D-fructose-6-phosphate ⇌ ADP + H+ + D-fructose-1,6-bisphosphate  (cytosol)
   Genes: STY1785 or STY3809

2. D-Fructose-1,6-bisphosphate 1-phosphohydrolase, EC 3.1.3.11
   H2O + D-fructose-1,6-bisphosphate → Phosphate + D-fructose-6-phosphate  (cytosol)
   Genes: STY3785 or STY4774

3. D-fructose-1,6-bisphosphate D-glyceraldehyde-3-phosphate-lyase (glycerone-phosphate-forming), EC 4.1.2.13
   D-fructose-1,6-bisphosphate ⇌ Glycerone-phosphate + Glyceraldehyde3-phosphate  (cytosol)
   Genes: STY3226 or STY2370

Genes: STY1785, STY3809, STY3785, STY4774, STY3226, STY2370